Pseudomonas aeruginosa PAO1 SEED model (binfalse/BiVeS-SBML): dTDP-rhamnose synthesis
Organism: Pseudomonas aeruginosa PAO1
4 reactions and 5 genes.

- Glucose-1-phosphate + TTP ⇌ PPi + dTDPglucose in the cytosol. dTTP:alpha-D-glucose-1-phosphate thymidylyltransferase (EC 2.7.7.24), encoded by peg.5160.
- dTDPglucose → H2O + dTDP-4-oxo-6-deoxy-D-glucose in the cytosol. dTDPglucose 4,6-hydro-lyase (EC 4.2.1.46), encoded by peg.5158.
- dTDP-4-oxo-6-deoxy-D-glucose ⇌ dTDP-4-oxo-L-rhamnose in the cytosol. dTDP-4-dehydro-6-deoxy-D-glucose 3,5-epimerase (EC 5.1.3.13), encoded by peg.5161.
- NADP + dTDP-rhamnose ⇌ NADPH + H+ + dTDP-4-oxo-L-rhamnose in the cytosol. dTDP-6-deoxy-L-mannose:NADP+ 4-oxidoreductase (EC 1.1.1.133), encoded by (peg.4068) or (peg.5159).

Genes: peg.5160, peg.5158, peg.5161, peg.4068, peg.5159